Beta oxidation of odd-chain fatty acids (mitochondrial) in Homo sapiens
Subsystem of blankName (saracardoso/Metabolic_Models), a genome-scale metabolic model of Homo sapiens. It holds 38 reactions and 12 genes.

1. MAR03170, EC 1.3.8.7, 1.3.8.8, 1.3.8.9, 1.3.99.-
   FAD + heneicosanoyl-CoA → (2E)-heneicosenoyl-CoA + FADH2  (mitochondria)
   Genes: ACADVL or ACADL or ACADM or ACAD9

2. MAR03171, EC 4.2.1.17
   (2E)-heneicosenoyl-CoA + H2O → 3-hydroxyheneicosanoyl-CoA  (mitochondria)
   Genes: HADHA and EHHADH and ECHS1

3. MAR03172, EC 1.1.1.35, 1.1.1.211
   3-hydroxyheneicosanoyl-CoA + NAD+ → 3-oxoheneicosanoyl-CoA + H+ + NADH  (mitochondria)
   Genes: HSD17B10 and HADHA and HADH

4. MAR03173, EC 2.3.1.16, 1.1.1.211
   3-oxoheneicosanoyl-CoA + CoA → acetyl-CoA + nonadecanoyl-CoA  (mitochondria)
   Genes: HADHA and HADHB and ACAA2

5. MAR03174, EC 1.3.8.7, 1.3.8.8, 1.3.8.9, 1.3.99.-
   FAD + nonadecanoyl-CoA → (2E)-nonadecenoyl-CoA + FADH2  (mitochondria)
   Genes: ACADVL or ACADL or ACADM or ACAD9

6. MAR03175, EC 4.2.1.17
   (2E)-nonadecenoyl-CoA + H2O → 3-hydroxynonadecanoyl-CoA  (mitochondria)
   Genes: HADHA and EHHADH and ECHS1

7. MAR03176, EC 1.1.1.35, 1.1.1.211
   3-hydroxynonadecanoyl-CoA + NAD+ → 3-oxononadecanoyl-CoA + H+ + NADH  (mitochondria)
   Genes: HSD17B10 and HADHA and HADH

8. MAR03177, EC 2.3.1.16, 1.1.1.211
   3-oxononadecanoyl-CoA + CoA → acetyl-CoA + heptadecanoyl-CoA  (mitochondria)
   Genes: HADHA and HADHB and ACAA2

9. MAR03178, EC 1.3.8.7, 1.3.8.8, 1.3.8.9, 1.3.99.-
   FAD + heptadecanoyl-CoA → (2E)-heptadecenoyl-CoA + FADH2  (mitochondria)
   Genes: ACADVL or ACADL or ACADM or ACAD9

10. MAR03179, EC 4.2.1.17
   (2E)-heptadecenoyl-CoA + H2O → 3-hydroxyheptadecanoyl-CoA  (mitochondria)
   Genes: HADHA and EHHADH and ECHS1

11. MAR03180, EC 1.1.1.35, 1.1.1.211
   3-hydroxyheptadecanoyl-CoA + NAD+ → 3-oxoheptadecanoyl-CoA + H+ + NADH  (mitochondria)
   Genes: HSD17B10 and HADHA and HADH

12. MAR03181, EC 2.3.1.16, 1.1.1.211
   3-oxoheptadecanoyl-CoA + CoA → acetyl-CoA + pentadecanoyl-CoA  (mitochondria)
   Genes: HADHA and HADHB and ACAA2

13. MAR03182, EC 1.3.8.7, 1.3.8.8, 1.3.8.9, 1.3.99.-
   FAD + pentadecanoyl-CoA → (2E)-pentadecenoyl-CoA + FADH2  (mitochondria)
   Genes: ACADVL or ACADL or ACADM or ACAD9

14. MAR03183, EC 4.2.1.17
   (2E)-pentadecenoyl-CoA + H2O → 3-hydroxypentadecanoyl-CoA  (mitochondria)
   Genes: HADHA and EHHADH and ECHS1

15. MAR03184, EC 1.1.1.35, 1.1.1.211
   3-hydroxypentadecanoyl-CoA + NAD+ → 3-oxopentadecanoyl-CoA + H+ + NADH  (mitochondria)
   Genes: HSD17B10 and HADHA and HADH

16. MAR03185, EC 2.3.1.16, 1.1.1.211
   3-oxopentadecanoyl-CoA + CoA → acetyl-CoA + tridecanoyl-CoA  (mitochondria)
   Genes: HADHA and HADHB and ACAA2

17. MAR03186, EC 1.3.8.7, 1.3.8.8, 1.3.8.9, 1.3.99.-
   FAD + tridecanoyl-CoA → (2E)-tridecenoyl-CoA + FADH2  (mitochondria)
   Genes: ACADVL or ACADL or ACADM or ACAD9

18. MAR03187, EC 4.2.1.17
   (2E)-tridecenoyl-CoA + H2O → 3-hydroxytridecanoyl-CoA  (mitochondria)
   Genes: HADHA and EHHADH and ECHS1

19. MAR03188, EC 1.1.1.35, 1.1.1.211
   3-hydroxytridecanoyl-CoA + NAD+ → 3-oxotridecanoyl-CoA + H+ + NADH  (mitochondria)
   Genes: HSD17B10 and HADHA and HADH

20. MAR03189, EC 2.3.1.16, 1.1.1.211
   3-oxotridecanoyl-CoA + CoA → acetyl-CoA + undecanoyl-CoA  (mitochondria)
   Genes: HADHA and HADHB and ACAA2

21. MAR03190, EC 1.3.8.7, 1.3.99.-
   FAD + undecanoyl-CoA → (2E)-undecenoyl-CoA + FADH2  (mitochondria)
   Genes: ACADM or ACAD9

22. MAR03191, EC 4.2.1.17
   (2E)-undecenoyl-CoA + H2O → 3-hydroxyundecanoyl-CoA  (mitochondria)
   Genes: HADHA and EHHADH and ECHS1

23. MAR03192, EC 1.1.1.35, 1.1.1.211
   3-hydroxyundecanoyl-CoA + NAD+ → 3-oxoundecanoyl-CoA + H+ + NADH  (mitochondria)
   Genes: HSD17B10 and HADHA and HADH

24. MAR03193, EC 2.3.1.16, 1.1.1.211
   3-oxoundecanoyl-CoA + CoA → acetyl-CoA + nonanoyl-CoA  (mitochondria)
   Genes: HADHA and HADHB and ACAA2

25. MAR03194, EC 1.3.8.7, 1.3.99.-
   FAD + nonanoyl-CoA → (2E)-nonenoyl-CoA + FADH2  (mitochondria)
   Genes: ACADM or ACAD9

26. MAR03195, EC 4.2.1.17
   (2E)-nonenoyl-CoA + H2O → 3-hydroxynonanoyl-CoA  (mitochondria)
   Genes: HADHA and EHHADH and ECHS1

27. MAR03196, EC 1.1.1.35, 1.1.1.211
   3-hydroxynonanoyl-CoA + NAD+ → 3-oxononanoyl-CoA + H+ + NADH  (mitochondria)
   Genes: HSD17B10 and HADHA and HADH

28. MAR03197, EC 2.3.1.16, 1.1.1.211
   3-oxononanoyl-CoA + CoA → acetyl-CoA + heptanoyl-CoA  (mitochondria)
   Genes: HADHA and HADHB and ACAA2

29. MAR03198, EC 1.3.8.7, 1.3.99.-
   FAD + heptanoyl-CoA → (2E)-heptenoyl-CoA + FADH2  (mitochondria)
   Genes: ACADM or ACAD9

30. MAR03199, EC 4.2.1.17
   (2E)-heptenoyl-CoA + H2O → 3-hydroxyheptanoyl-CoA  (mitochondria)
   Genes: HADHA and EHHADH and ECHS1

31. MAR03200, EC 1.1.1.35, 1.1.1.211
   3-hydroxyheptanoyl-CoA + NAD+ → 3-oxoheptanoyl-CoA + H+ + NADH  (mitochondria)
   Genes: HSD17B10 and HADHA and HADH

32. MAR03201, EC 2.3.1.16, 1.1.1.211
   3-oxoheptanoyl-CoA + CoA → acetyl-CoA + pentanoyl-CoA  (mitochondria)
   Genes: HADHA and HADHB and ACAA2

33. MAR03202, EC 1.3.8.5
   FAD + pentanoyl-CoA → (2E)-pentenoyl-CoA + FADH2  (mitochondria)
   Genes: ACADSB

34. MAR03203, EC 4.2.1.17
   (2E)-pentenoyl-CoA + H2O → 3-hydroxypentanoyl-CoA  (mitochondria)
   Genes: HADHA and EHHADH and ECHS1

35. MAR03204, EC 1.1.1.35, 1.1.1.211
   3-hydroxypentanoyl-CoA + NAD+ → 3-oxopentanoyl-CoA + H+ + NADH  (mitochondria)
   Genes: HSD17B10 and HADHA and HADH

36. MAR03205, EC 2.3.1.16, 1.1.1.211
   3-oxopentanoyl-CoA + CoA → acetyl-CoA + propanoyl-CoA  (mitochondria)
   Genes: HADHA and HADHB and ACAA2

37. MAR03396
   (10Z)-heptadecenoyl-CoA + 7 CoA + 6 FAD + 7 H2O + 7 NAD+ → 7 acetyl-CoA + 6 FADH2 + 7 H+ + 7 NADH + propanoyl-CoA  (mitochondria)

38. MAR03397
   9-heptadecenoyl-CoA + 7 CoA + 6 FAD + 7 H2O + 7 NAD+ → 7 acetyl-CoA + 6 FADH2 + 7 H+ + 7 NADH + propanoyl-CoA  (mitochondria)